Pseudomonas_E_qingdaonensis_S5_bc5__testmultiplegenomes.RAST.fbamodel (TheMEMOLab/SalmonMicrobialGenomeAtlas_SMGA), a genome-scale metabolic model of an organism or community that the file does not name: subsystems with one or two reactions
The model file names no subsystems; reactions are grouped by the subsystem or pathway that their identifiers have in BiGG, VMH, KEGG or MetaCyc, so a group may be only a fragment of its pathway.

glycerol-3-phosphate to cytochrome bo oxidase electron transfer
- Glycerol-3-phosphate + Ubiquinone-8 -> Glycerone-phosphate + Ubiquinol-8 in the cytosol_0. sn glycerol 3 phosphate ubiquinone 8 oxidoreductase (EC 1.1.5.3, 1.1.99.5), encoded by Pseudomonas_E_qingdaonensis_S5_bc5__testmultiplegenomes.RAST.CDS.3765 or Pseudomonas_E_qingdaonensis_S5_bc5__testmultiplegenomes.RAST.CDS.3766.
- Glycerol-3-phosphate + 2-Demethylmenaquinone 8 -> Glycerone-phosphate + 2-Demethylmenaquinol 8 in the cytosol_0. anaerobic glycerol 3 phosphate dehydrogenase (EC 1.1.5.3, 1.1.99.5), encoded by Pseudomonas_E_qingdaonensis_S5_bc5__testmultiplegenomes.RAST.CDS.3765 or Pseudomonas_E_qingdaonensis_S5_bc5__testmultiplegenomes.RAST.CDS.3766.

(aminomethyl)phosphonate degradation
- H2O + PPi -> 2 Phosphate + H+ in the cytosol_0. diphosphate phosphohydrolase (EC 3.6.1.1), encoded by Pseudomonas_E_qingdaonensis_S5_bc5__testmultiplegenomes.RAST.CDS.4425.

glycerol degradation I
- Glycerol [cytosol_0] <-> Glycerol [extracellular_0]. glycerol transport in/out via diffusion reversible, encoded by Pseudomonas_E_qingdaonensis_S5_bc5__testmultiplegenomes.RAST.CDS.3762 or Pseudomonas_E_qingdaonensis_S5_bc5__testmultiplegenomes.RAST.CDS.3761.

Carbon fixation in photosynthetic organisms
- Sedoheptulose 1,7-bisphosphate <-> Glycerone-phosphate + D-Erythrose4-phosphate in the cytosol_0. Sedoheptulose 1,7-bisphosphate D-glyceraldehyde-3-phosphate-lyase (EC 4.1.2.-, 4.1.2.13), encoded by Pseudomonas_E_qingdaonensis_S5_bc5__testmultiplegenomes.RAST.CDS.5790 or Pseudomonas_E_qingdaonensis_S5_bc5__testmultiplegenomes.RAST.CDS.5791.
- D-fructose-6-phosphate + Glyceraldehyde3-phosphate <-> D-Xylulose5-phosphate + D-Erythrose4-phosphate in the cytosol_0. D Fructose 6 phosphate D glyceraldehyde 3 phosphate glycolaldehyde transferase (EC 2.2.1.1), encoded by Pseudomonas_E_qingdaonensis_S5_bc5__testmultiplegenomes.RAST.CDS.5784 or Pseudomonas_E_qingdaonensis_S5_bc5__testmultiplegenomes.RAST.CDS.5783 or Pseudomonas_E_qingdaonensis_S5_bc5__testmultiplegenomes.RAST.CDS.5785.

superoxide radicals degradation
- O2 + H2O2 -> 2 H+ + 2 O2- in the cytosol_0. Superoxide:superoxide oxidoreductase (EC 1.15.1.1), encoded by Pseudomonas_E_qingdaonensis_S5_bc5__testmultiplegenomes.RAST.CDS.209 or Pseudomonas_E_qingdaonensis_S5_bc5__testmultiplegenomes.RAST.CDS.3965.

TCA cycle VII (acetate-producers)
- L-Malate + Ubiquinone-8 -> Oxaloacetate + Ubiquinol-8 in the cytosol_0. FAD dependent malate dehydrogenase (EC 1.1.5.4, 1.1.99.16), encoded by Pseudomonas_E_qingdaonensis_S5_bc5__testmultiplegenomes.RAST.CDS.6263 or Pseudomonas_E_qingdaonensis_S5_bc5__testmultiplegenomes.RAST.CDS.1653 or Pseudomonas_E_qingdaonensis_S5_bc5__testmultiplegenomes.RAST.CDS.3181 or Pseudomonas_E_qingdaonensis_S5_bc5__testmultiplegenomes.RAST.CDS.1654.

Taurine and hypotaurine metabolism
- Phosphate + Acetyl-CoA <-> CoA + Acetylphosphate in the cytosol_0. acetyl CoA phosphate acetyltransferase (EC 2.3.1.8), encoded by Pseudomonas_E_qingdaonensis_S5_bc5__testmultiplegenomes.RAST.CDS.6298 or Pseudomonas_E_qingdaonensis_S5_bc5__testmultiplegenomes.RAST.CDS.6299.
- O2 + 2-Oxoglutarate + Taurine -> CO2 + Succinate + Sulfite + Aminoacetaldehyde in the cytosol_0. Taurine, 2-oxoglutarate:O2 oxidoreductase (sulfite-forming) (EC 1.14.11.17), encoded by Pseudomonas_E_qingdaonensis_S5_bc5__testmultiplegenomes.RAST.CDS.5531 or Pseudomonas_E_qingdaonensis_S5_bc5__testmultiplegenomes.RAST.CDS.5532 or Pseudomonas_E_qingdaonensis_S5_bc5__testmultiplegenomes.RAST.CDS.5446.

ATP biosynthesis
- ADP [cytosol_0] + Phosphate [cytosol_0] + 4 H+ [extracellular_0] <-> H2O [cytosol_0] + ATP [cytosol_0] + 3 H+ [cytosol_0]. F1 ATPase (EC 3.6.3.14, 7.1.2.2), encoded by Pseudomonas_E_qingdaonensis_S5_bc5__testmultiplegenomes.RAST.CDS.5202 or Pseudomonas_E_qingdaonensis_S5_bc5__testmultiplegenomes.RAST.CDS.5203 or (Pseudomonas_E_qingdaonensis_S5_bc5__testmultiplegenomes.RAST.CDS.5195 and (Pseudomonas_E_qingdaonensis_S5_bc5__testmultiplegenomes.RAST.CDS.5200 or Pseudomonas_E_qingdaonensis_S5_bc5__testmultiplegenomes.RAST.CDS.5198 or Pseudomonas_E_qingdaonensis_S5_bc5__testmultiplegenomes.RAST.CDS.5199) and Pseudomonas_E_qingdaonensis_S5_bc5__testmultiplegenomes.RAST.CDS.5197 and Pseudomonas_E_qingdaonensis_S5_bc5__testmultiplegenomes.RAST.CDS.5206 and Pseudomonas_E_qingdaonensis_S5_bc5__testmultiplegenomes.RAST.CDS.5196 and Pseudomonas_E_qingdaonensis_S5_bc5__testmultiplegenomes.RAST.CDS.5201) or (Pseudomonas_E_qingdaonensis_S5_bc5__testmultiplegenomes.RAST.CDS.5204 or Pseudomonas_E_qingdaonensis_S5_bc5__testmultiplegenomes.RAST.CDS.5205).

Butanoate metabolism
- NAD + D-Malate -> NADH + CO2 + Pyruvate in the cytosol_0. Malate NAD plus oxidoreductase decarboxylating (EC 1.1.1.83), encoded by Pseudomonas_E_qingdaonensis_S5_bc5__testmultiplegenomes.RAST.CDS.1758.
- ATP + CoA + Acetoacetate -> PPi + AMP + H+ + Acetoacetyl-CoA in the cytosol_0. Acetoacetate:CoA ligase (AMP-forming) (EC 6.2.1.16), encoded by (Pseudomonas_E_qingdaonensis_S5_bc5__testmultiplegenomes.RAST.CDS.1958 or Pseudomonas_E_qingdaonensis_S5_bc5__testmultiplegenomes.RAST.CDS.1744) and (Pseudomonas_E_qingdaonensis_S5_bc5__testmultiplegenomes.RAST.CDS.752 or Pseudomonas_E_qingdaonensis_S5_bc5__testmultiplegenomes.RAST.CDS.2577 or Pseudomonas_E_qingdaonensis_S5_bc5__testmultiplegenomes.RAST.CDS.1661 or Pseudomonas_E_qingdaonensis_S5_bc5__testmultiplegenomes.RAST.CDS.751 or Pseudomonas_E_qingdaonensis_S5_bc5__testmultiplegenomes.RAST.CDS.750 or Pseudomonas_E_qingdaonensis_S5_bc5__testmultiplegenomes.RAST.CDS.1662).

superpathway of methylglyoxal degradation
- D-Lactate + Ubiquinone-8 -> Pyruvate + Ubiquinol-8 in the cytosol_0. D-lactate dehydrogenase (EC 1.1.-.-, 1.1.2.4, 1.1.5.-), encoded by Pseudomonas_E_qingdaonensis_S5_bc5__testmultiplegenomes.RAST.CDS.3619 or Pseudomonas_E_qingdaonensis_S5_bc5__testmultiplegenomes.RAST.CDS.3618.

aerobic respiration I (cytochrome c)
- NADH + H+ + Ubiquinone-8 -> NAD + Ubiquinol-8 in the cytosol_0. dihydronicotinamide adenine dinucleotide coenzyme Q reductase (EC 1.6.5.2, 1.6.5.3, 1.6.5.9), encoded by (Pseudomonas_E_qingdaonensis_S5_bc5__testmultiplegenomes.RAST.CDS.4191 or Pseudomonas_E_qingdaonensis_S5_bc5__testmultiplegenomes.RAST.CDS.4192) or (Pseudomonas_E_qingdaonensis_S5_bc5__testmultiplegenomes.RAST.CDS.2260 or Pseudomonas_E_qingdaonensis_S5_bc5__testmultiplegenomes.RAST.CDS.5323 or Pseudomonas_E_qingdaonensis_S5_bc5__testmultiplegenomes.RAST.CDS.2259).
- Succinate + Ubiquinone-8 -> Fumarate + Ubiquinol-8 in the cytosol_0. fumarate reductase complex ie FRD involved in anaerobic respiration repressed in aerobic respiration (EC 1.3.5.1, 1.3.99.1), encoded by (Pseudomonas_E_qingdaonensis_S5_bc5__testmultiplegenomes.RAST.CDS.1177 and Pseudomonas_E_qingdaonensis_S5_bc5__testmultiplegenomes.RAST.CDS.1178) or Pseudomonas_E_qingdaonensis_S5_bc5__testmultiplegenomes.RAST.CDS.1182 or (Pseudomonas_E_qingdaonensis_S5_bc5__testmultiplegenomes.RAST.CDS.1179 or Pseudomonas_E_qingdaonensis_S5_bc5__testmultiplegenomes.RAST.CDS.1181 or Pseudomonas_E_qingdaonensis_S5_bc5__testmultiplegenomes.RAST.CDS.1180).

Carbon fixation pathways in prokaryotes
- FAD + Succinate + H+ -> Fumarate + FADH2 in the cytosol_0. Succinate:(acceptor) oxidoreductase (EC 1.3.99.1), encoded by Pseudomonas_E_qingdaonensis_S5_bc5__testmultiplegenomes.RAST.CDS.1178 or Pseudomonas_E_qingdaonensis_S5_bc5__testmultiplegenomes.RAST.CDS.1177.

pentose phosphate pathway (oxidative branch) I
- NADP + D-glucose-6-phosphate -> NADPH + H+ + 6-phospho-D-glucono-1-5-lactone in the cytosol_0. D glucose 6 phosphate NADP plus 1 oxidoreductase (EC 1.1.1.363, 1.1.1.49), encoded by Pseudomonas_E_qingdaonensis_S5_bc5__testmultiplegenomes.RAST.CDS.289 or Pseudomonas_E_qingdaonensis_S5_bc5__testmultiplegenomes.RAST.CDS.5126 or Pseudomonas_E_qingdaonensis_S5_bc5__testmultiplegenomes.RAST.CDS.290 or Pseudomonas_E_qingdaonensis_S5_bc5__testmultiplegenomes.RAST.CDS.2604.

methanogenesis from H2 and CO2
- H2O + Formyl-methanofurans + 2 Oxidizedferredoxin <-> CO2 + H+ + Methanofurans + 2 Reducedferredoxin in the cytosol_0. rxn46184_c0 (EC 1.2.7.12), encoded by Pseudomonas_E_qingdaonensis_S5_bc5__testmultiplegenomes.RAST.CDS.5095.

Biosynthesis of siderophore group nonribosomal peptides
- H2O + Isochorismate -> Pyruvate + 2,3-Dihydroxy-2,3-dihydrobenzoate in the cytosol_0. Isochorismate pyruvate-hydrolase (EC 3.3.2.1), encoded by Pseudomonas_E_qingdaonensis_S5_bc5__testmultiplegenomes.RAST.CDS.1354 or Pseudomonas_E_qingdaonensis_S5_bc5__testmultiplegenomes.RAST.CDS.1300 or Pseudomonas_E_qingdaonensis_S5_bc5__testmultiplegenomes.RAST.CDS.3438.

superpathway of (Kdo)2-lipid A biosynthesis
- D-Arabinose5-phosphate <-> D-Ribulose5-phosphate in the cytosol_0. D arabinose 5 phosphate aldose ketose isomerase (EC 5.3.1.13), encoded by Pseudomonas_E_qingdaonensis_S5_bc5__testmultiplegenomes.RAST.CDS.220.

Lipid A-core biosynthesis (E. coli K-12)
- 3 H+ + kdo2-lipid a + ADP-L-glycero-D-manno-heptose <-> ADP + heptosyl-kdo2-lipidA in the cytosol_0. heptosyltransferase I (LPS core synthesis) (EC 2.4.-.-), encoded by Pseudomonas_E_qingdaonensis_S5_bc5__testmultiplegenomes.RAST.CDS.4697 or Pseudomonas_E_qingdaonensis_S5_bc5__testmultiplegenomes.RAST.CDS.4696.
- ADP-L-glycero-D-manno-heptose + heptosyl-kdo2-lipidA <-> ADP + heptosyl-heptosyl-kdo2-lipidA in the cytosol_0. heptosyltransferase II (LPS core synthesis) (EC 2.-.-.-), encoded by Pseudomonas_E_qingdaonensis_S5_bc5__testmultiplegenomes.RAST.CDS.4698.

Inositol phosphate metabolism
- H2O + Inositol 1-phosphate -> Phosphate + L-Inositol in the cytosol_0. 1D myo Inositol 1 phosphate phosphohydrolase (EC 3.1.3.25), encoded by Pseudomonas_E_qingdaonensis_S5_bc5__testmultiplegenomes.RAST.CDS.106 or Pseudomonas_E_qingdaonensis_S5_bc5__testmultiplegenomes.RAST.CDS.105.
- H2O + Inositol 4-phosphate -> Phosphate + L-Inositol in the cytosol_0. 1D myo Inositol 4 phosphate phosphohydrolase (EC 3.1.3.25), encoded by Pseudomonas_E_qingdaonensis_S5_bc5__testmultiplegenomes.RAST.CDS.106 or Pseudomonas_E_qingdaonensis_S5_bc5__testmultiplegenomes.RAST.CDS.105.

sporopollenin precursors biosynthesis
- H2O + Lauroyl-CoA -> CoA + H+ + ddca in the cytosol_0. lauroyl CoA hydrolase (EC 3.1.2.2), encoded by Pseudomonas_E_qingdaonensis_S5_bc5__testmultiplegenomes.RAST.CDS.4332.

Cyanoamino acid metabolism
- L-Glutamate + L-3-Cyanoalanine <-> H2O + gamma-Glutamyl-beta-cyanoalanine in the cytosol_0. (5-Glutamyl)-peptide:amino-acid 5-glutamyltransferase (EC 2.3.2.2), encoded by Pseudomonas_E_qingdaonensis_S5_bc5__testmultiplegenomes.RAST.CDS.2746 or Pseudomonas_E_qingdaonensis_S5_bc5__testmultiplegenomes.RAST.CDS.2747 or Pseudomonas_E_qingdaonensis_S5_bc5__testmultiplegenomes.RAST.CDS.6089.

Phosphonate and phosphinate metabolism
- Pyruvate + Ciliatine <-> L-Alanine + Phosphonoacetaldehyde in the cytosol_0. (2-Aminoethyl)phosphonate:pyruvate aminotransferase (EC 2.6.1.37), encoded by Pseudomonas_E_qingdaonensis_S5_bc5__testmultiplegenomes.RAST.CDS.1321.
- H2O + Phosphonoacetaldehyde -> Phosphate + H+ + Acetaldehyde in the cytosol_0. 2-Phosphonoacetaldehyde phosphonohydrolase (EC 3.11.1.1), encoded by Pseudomonas_E_qingdaonensis_S5_bc5__testmultiplegenomes.RAST.CDS.1320.

L-lysine biosynthesis I
- Pyruvate + L-Aspartate4-semialdehyde -> 2 H2O + H+ + Dihydrodipicolinate in the cytosol_0. L Aspartate 4 semialdehyde hydro lyase adding pyruvate and cyclizing (EC 4.2.1.52), encoded by Pseudomonas_E_qingdaonensis_S5_bc5__testmultiplegenomes.RAST.CDS.684 or Pseudomonas_E_qingdaonensis_S5_bc5__testmultiplegenomes.RAST.CDS.685 or Pseudomonas_E_qingdaonensis_S5_bc5__testmultiplegenomes.RAST.CDS.683.

superpathway of phospholipid biosynthesis I (bacteria)
- Glycerol-3-phosphate + strcoa -> CoA + 1-octadecanoyl-sn-glycerol 3-phosphate in the cytosol_0. acyl CoA sn glycerol 3 phosphate 1 O acyltransferase (EC 2.3.1.15), encoded by Pseudomonas_E_qingdaonensis_S5_bc5__testmultiplegenomes.RAST.CDS.436.

Aminobenzoate degradation
- H2O + Benzamide -> NH3 + Benzoate in the cytosol_0. Acylamide aminohydrolase (EC 3.5.1.4), encoded by Pseudomonas_E_qingdaonensis_S5_bc5__testmultiplegenomes.RAST.CDS.3647 or Pseudomonas_E_qingdaonensis_S5_bc5__testmultiplegenomes.RAST.CDS.4648 or Pseudomonas_E_qingdaonensis_S5_bc5__testmultiplegenomes.RAST.CDS.3648 or Pseudomonas_E_qingdaonensis_S5_bc5__testmultiplegenomes.RAST.CDS.134.

Lipoic acid metabolism
- ATP + Lipoate -> PPi + Lipoyl-AMP in the cytosol_0. ATP:lipoate adenylyltransferase (EC 2.7.7.63), encoded by Pseudomonas_E_qingdaonensis_S5_bc5__testmultiplegenomes.RAST.CDS.4588.
- ATP + (R)-Lipoic acid -> PPi + Lipoyl-AMP in the cytosol_0. ATP:lipoate adenylyltransferase (EC 2.7.7.63), encoded by Pseudomonas_E_qingdaonensis_S5_bc5__testmultiplegenomes.RAST.CDS.4588.

Butirosin and neomycin biosynthesis
- NADPH + FMN + 2 H+ -> NADP + FMNH2 in the cytosol_0. FMNH2:NADP+ oxidoreductase (EC 1.5.1.-, 1.5.1.29, 1.5.1.38), encoded by Pseudomonas_E_qingdaonensis_S5_bc5__testmultiplegenomes.RAST.CDS.5540.

Galactose metabolism
- UDP-glucose <-> UDP-galactose in the cytosol_0. UDPglucose 4-epimerase (EC 5.1.3.2), encoded by Pseudomonas_E_qingdaonensis_S5_bc5__testmultiplegenomes.RAST.CDS.1907 or Pseudomonas_E_qingdaonensis_S5_bc5__testmultiplegenomes.RAST.CDS.4493 or Pseudomonas_E_qingdaonensis_S5_bc5__testmultiplegenomes.RAST.CDS.5602 or Pseudomonas_E_qingdaonensis_S5_bc5__testmultiplegenomes.RAST.CDS.3466.

Chloroalkane and chloroalkene degradation
- H2O + NAD + Formaldehyde <-> NADH + Formate + 2 H+ in the cytosol_0. Formaldehyde:NAD+ oxidoreductase (EC 1.2.1.46), encoded by Pseudomonas_E_qingdaonensis_S5_bc5__testmultiplegenomes.RAST.CDS.4717.

rubber biosynthesis
- Isopentenyldiphosphate + Farnesyldiphosphate -> PPi + H+ + trans,trans,cis-Geranylgeranyl diphosphate in the cytosol_0. Farnesyl diphosphate Isopentenyl diphosphate farnesyl cistransferase (EC 2.5.1.-), encoded by Pseudomonas_E_qingdaonensis_S5_bc5__testmultiplegenomes.RAST.CDS.462 or Pseudomonas_E_qingdaonensis_S5_bc5__testmultiplegenomes.RAST.CDS.461.

glycerol degradation V
- Phosphoenolpyruvate + Glycerone <-> Pyruvate + Glycerone-phosphate in the cytosol_0. Phosphoenolpyruvate:glycerone phosphotransferase (EC 2.7.1.121), encoded by Pseudomonas_E_qingdaonensis_S5_bc5__testmultiplegenomes.RAST.CDS.6320.

formaldehyde oxidation II (glutathione-dependent)
- NADP + S-(Hydroxymethyl)glutathione <-> NADPH + H+ + S-Formylglutathione in the cytosol_0. S-(hydroxymethyl)glutathione:NADP+ oxidoreductase (EC 1.1.1.284), encoded by Pseudomonas_E_qingdaonensis_S5_bc5__testmultiplegenomes.RAST.CDS.488 or Pseudomonas_E_qingdaonensis_S5_bc5__testmultiplegenomes.RAST.CDS.489.

heterolactic fermentation
- NAD + 6-Phospho-D-gluconate -> NADH + CO2 + D-Ribulose5-phosphate in the cytosol_0. rxn11040 (EC 1.1.1.343, 1.1.1.44), encoded by Pseudomonas_E_qingdaonensis_S5_bc5__testmultiplegenomes.RAST.CDS.2606 or Pseudomonas_E_qingdaonensis_S5_bc5__testmultiplegenomes.RAST.CDS.2605.

Geraniol degradation
- 3-Hydroxy-3-(4-methylpent-3-en-1-yl)glutaryl-CoA <-> Acetate + 7-Methyl-3-oxo-6-octenoyl-CoA in the cytosol_0. 3 hydroxy 3 4 methylpent 3 en 1 ylglutaryl CoA acetate lyase 7 methyl 3 oxooct 6 enoyl CoA forming (EC 4.1.3.26, 4.1.3.4), encoded by Pseudomonas_E_qingdaonensis_S5_bc5__testmultiplegenomes.RAST.CDS.2862.

D-Alanine metabolism
- L-Alanine <-> D-Alanine in the cytosol_0. alanine racemase (EC 5.1.1.1), encoded by Pseudomonas_E_qingdaonensis_S5_bc5__testmultiplegenomes.RAST.CDS.5011 or Pseudomonas_E_qingdaonensis_S5_bc5__testmultiplegenomes.RAST.CDS.5012.
- ATP + 2 D-Alanine -> ADP + Phosphate + H+ + Ala-Ala in the cytosol_0. D-AlanineD-Alanine ligase (ADP-forming) (EC 6.3.2.4), encoded by Pseudomonas_E_qingdaonensis_S5_bc5__testmultiplegenomes.RAST.CDS.4010.

acetoin degradation
- NAD + CoA + ACTN <-> NADH + Acetyl-CoA + H+ + Acetaldehyde in the cytosol_0. acetyl CoA acetoin O acetyltransferase (EC 2.3.1.190), encoded by Pseudomonas_E_qingdaonensis_S5_bc5__testmultiplegenomes.RAST.CDS.5982 or (Pseudomonas_E_qingdaonensis_S5_bc5__testmultiplegenomes.RAST.CDS.5981 or Pseudomonas_E_qingdaonensis_S5_bc5__testmultiplegenomes.RAST.CDS.5980).

Biosynthesis of unsaturated fatty acids
- H2O + strcoa -> CoA + H+ + ocdca in the cytosol_0. Stearoyl CoA hydrolase (EC 3.1.2.2), encoded by Pseudomonas_E_qingdaonensis_S5_bc5__testmultiplegenomes.RAST.CDS.4332.

enterobacterial common antigen biosynthesis
- UDP-N-acetylglucosamine + Undecaprenylphosphate <-> UMP + Undecaprenyl diphospho N-acetyl-glucosamine in the cytosol_0. UDP N acetyl D glucosamine undecaprenyl phosphate N acetyl D glucosamine phosphotransferase (EC 2.7.8.33), encoded by Pseudomonas_E_qingdaonensis_S5_bc5__testmultiplegenomes.RAST.CDS.6165.
- 2-Oxoglutarate + dTDP-4-amino-4,6-dideoxy-D-galactose <-> L-Glutamate + dTDP-4-oxo-6-deoxy-D-glucose in the cytosol_0. dTDP-4-amino-4,6-dideoxy-D-galactose:2-oxoglutarate aminotransferase (EC 2.6.1.-, 2.6.1.33, 2.6.1.59), encoded by Pseudomonas_E_qingdaonensis_S5_bc5__testmultiplegenomes.RAST.CDS.908 or Pseudomonas_E_qingdaonensis_S5_bc5__testmultiplegenomes.RAST.CDS.907.

Selenocompound metabolism
- H2O + ATP + Selenide -> Phosphate + AMP + 2 H+ + Selenophosphate in the cytosol_0. ATP:selenide, water phosphotransferase (EC 2.7.9.3), encoded by Pseudomonas_E_qingdaonensis_S5_bc5__testmultiplegenomes.RAST.CDS.1775.

long-chain fatty acid activation
- ATP + CoA + ocdca -> PPi + AMP + H+ + strcoa in the cytosol_0. acyl coenzyme A ligase (EC 6.2.1.3), encoded by Pseudomonas_E_qingdaonensis_S5_bc5__testmultiplegenomes.RAST.CDS.752 or Pseudomonas_E_qingdaonensis_S5_bc5__testmultiplegenomes.RAST.CDS.2577 or Pseudomonas_E_qingdaonensis_S5_bc5__testmultiplegenomes.RAST.CDS.1661 or Pseudomonas_E_qingdaonensis_S5_bc5__testmultiplegenomes.RAST.CDS.751 or Pseudomonas_E_qingdaonensis_S5_bc5__testmultiplegenomes.RAST.CDS.750 or Pseudomonas_E_qingdaonensis_S5_bc5__testmultiplegenomes.RAST.CDS.1662.
- ATP + CoA + Myristic acid -> PPi + AMP + H+ + Myristoyl-CoA in the cytosol_0. acyl coenzyme A ligase (EC 6.2.1.3), encoded by Pseudomonas_E_qingdaonensis_S5_bc5__testmultiplegenomes.RAST.CDS.1661 or Pseudomonas_E_qingdaonensis_S5_bc5__testmultiplegenomes.RAST.CDS.751 or Pseudomonas_E_qingdaonensis_S5_bc5__testmultiplegenomes.RAST.CDS.750 or Pseudomonas_E_qingdaonensis_S5_bc5__testmultiplegenomes.RAST.CDS.1662 or Pseudomonas_E_qingdaonensis_S5_bc5__testmultiplegenomes.RAST.CDS.752 or Pseudomonas_E_qingdaonensis_S5_bc5__testmultiplegenomes.RAST.CDS.2577.

L-valine degradation I
- FADH2 + Methacrylyl-CoA -> FAD + H+ + Isobutyryl-CoA in the cytosol_0. isobutyryl CoA dehydrogenase (EC 1.3.8.-), encoded by Pseudomonas_E_qingdaonensis_S5_bc5__testmultiplegenomes.RAST.CDS.1328.

ketogluconate metabolism
- NADPH + H+ + 2,5-diketo-D-gluconate <-> NADP + 5-Dehydrogluconate in the cytosol_0. 5 dehydro D gluconate NADP plus 2 oxidoreductase (EC 1.1.1.-, 1.1.1.215), encoded by Pseudomonas_E_qingdaonensis_S5_bc5__testmultiplegenomes.RAST.CDS.4113.

Styrene degradation
- H2O + Acrylamide -> NH3 + Acrylate in the cytosol_0. AMID5 (EC 3.5.1.4), encoded by Pseudomonas_E_qingdaonensis_S5_bc5__testmultiplegenomes.RAST.CDS.4648 or Pseudomonas_E_qingdaonensis_S5_bc5__testmultiplegenomes.RAST.CDS.3647 or Pseudomonas_E_qingdaonensis_S5_bc5__testmultiplegenomes.RAST.CDS.134 or Pseudomonas_E_qingdaonensis_S5_bc5__testmultiplegenomes.RAST.CDS.3648.

superpathway of histidine, purine, and pyrimidine biosynthesis
- S-Dihydroorotate + Ubiquinone-8 -> Orotate + Ubiquinol-8 in the cytosol_0. S dihydroorotate quinone oxidoreductase (EC 1.3.3.1, 1.3.5.2), encoded by Pseudomonas_E_qingdaonensis_S5_bc5__testmultiplegenomes.RAST.CDS.3213.

9-decynoate biosynthesis
- ATP + Decanoate + ACP -> PPi + AMP + H+ + Decanoyl-ACP in the cytosol_0. acyl-[acyl-carrier-protein] synthetase  (n-C10:0) (EC 6.2.1.20), encoded by (Pseudomonas_E_qingdaonensis_S5_bc5__testmultiplegenomes.RAST.CDS.3561 or Pseudomonas_E_qingdaonensis_S5_bc5__testmultiplegenomes.RAST.CDS.3560 or Pseudomonas_E_qingdaonensis_S5_bc5__testmultiplegenomes.RAST.CDS.3559) or Pseudomonas_E_qingdaonensis_S5_bc5__testmultiplegenomes.RAST.CDS.3337.

pyruvate fermentation to ethanol II
- Pyruvate + H+ -> CO2 + Acetaldehyde in the cytosol_0. pyruvate carboxy lyase acetaldehyde forming (EC 4.1.1.1), encoded by Pseudomonas_E_qingdaonensis_S5_bc5__testmultiplegenomes.RAST.CDS.4095.

superpathway of purine nucleotides de novo biosynthesis II
- ATP + Formate + GAR -> ADP + Phosphate + H+ + N-Formyl-GAR in the cytosol_0. glycinamide ribonucleotide transformylase (EC 2.1.2.-), encoded by Pseudomonas_E_qingdaonensis_S5_bc5__testmultiplegenomes.RAST.CDS.357.

beta-alanine biosynthesis II
- ATP + CoA + Propionate -> PPi + AMP + H+ + Propionyl-CoA in the cytosol_0. Propanoate:CoA ligase (AMP-forming) (EC 6.2.1.1, 6.2.1.17), encoded by Pseudomonas_E_qingdaonensis_S5_bc5__testmultiplegenomes.RAST.CDS.1723.

thiamine diphosphate biosynthesis I (E. coli)
- 2 H+ + 4-Amino-2-methyl-5-diphosphomethylpyrimidine + (2R,5Z)-4-methyl-5-[2-(phosphonatooxy)ethylidene]-2,5-dihydro-1,3-thiazole-2-carboxylate -> CO2 + PPi + Thiamine phosphate in the cytosol_0. thiamin phosphate synthase (EC 2.5.1.3), encoded by Pseudomonas_E_qingdaonensis_S5_bc5__testmultiplegenomes.RAST.CDS.4366.

base-degraded thiamine salvage
- H2O + H+ + (4-amino-2-methylpyrimidin-5-yl)methanaminium <-> NH3 + Toxopyrimidine in the cytosol_0. 4-amino-5-aminomethyl-2-methylpyrimidine aminohydrolase (EC 3.5.99.2), encoded by Pseudomonas_E_qingdaonensis_S5_bc5__testmultiplegenomes.RAST.CDS.1875 or Pseudomonas_E_qingdaonensis_S5_bc5__testmultiplegenomes.RAST.CDS.1874.

thiazole biosynthesis II (aerobic bacteria)
- 2 H2O + H+ + (2R,5Z)-4-methyl-5-[2-(phosphonatooxy)ethylidene]-2,5-dihydro-1,3-thiazole-2-carboxylate + C-terminal Gly-Gly residue -> 1-deoxy-D-xylulose5-phosphate + Iminoglycine + C-terminal Gly-NH-CH(2)-C(O)SH residue in the cytosol_0. thiazole synthase (EC 2.8.1.10), encoded by Pseudomonas_E_qingdaonensis_S5_bc5__testmultiplegenomes.RAST.CDS.4816.

bis(guanylyl molybdenum cofactor) biosynthesis
- H+ + Molybdopterin + Mo-molybdopterin <-> H2O + bis(molybdenum cofactor) in the cytosol_0. rxn41683_c0, encoded by Pseudomonas_E_qingdaonensis_S5_bc5__testmultiplegenomes.RAST.CDS.2672.
- 2 GTP + bis(molybdenum cofactor) <-> 2 PPi + bis(guanylyl molybdopterin) cofactor in the cytosol_0. rxn44539_c0 (EC 2.7.7.77), encoded by Pseudomonas_E_qingdaonensis_S5_bc5__testmultiplegenomes.RAST.CDS.2672.

L-lysine degradation VII
- H2O2 + 2-Oxo-6-aminocaproate -> H2O + CO2 + 5-Aminopentanoate in the cytosol_0. RXN-8243, encoded by unknown gene.

cytidylyl molybdenum cofactor biosynthesis
- CTP + Mo-molybdopterin <-> PPi + MCD in the cytosol_0. molybdenum cofactor cytidylyltransferase (EC 2.7.7.76), encoded by Pseudomonas_E_qingdaonensis_S5_bc5__testmultiplegenomes.RAST.CDS.2535.

prenylated FMNH2 biosynthesis
- FMNH2 + DMAP <-> Phosphate + 3,3,4,5-tetramethyl-7-[(2S,3S,4R)-2,3,4-trihydroxy-5-(phosphonatooxy)pentyl]-2,3-dihydro-1H,7H-naphtho[1,8-fg]pteridine-9,11(8H,10H)-dione in the cytosol_0. rxn46694_c0 (EC 2.5.1.129), encoded by Pseudomonas_E_qingdaonensis_S5_bc5__testmultiplegenomes.RAST.CDS.4413.

biotin biosynthesis II
- L-Lysine + 8-Amino-7-oxononanoate <-> 7-8-Diaminononanoate + Allysine in the cytosol_0. L-lysine:8-amino-7-oxononanoate aminotransferase (EC 2.6.1.105), encoded by Pseudomonas_E_qingdaonensis_S5_bc5__testmultiplegenomes.RAST.CDS.5758 or Pseudomonas_E_qingdaonensis_S5_bc5__testmultiplegenomes.RAST.CDS.2759.

guanylyl molybdenum cofactor biosynthesis
- GTP + Mo-molybdopterin <-> PPi + MGD in the cytosol_0. MobA (EC 2.7.7.77), encoded by Pseudomonas_E_qingdaonensis_S5_bc5__testmultiplegenomes.RAST.CDS.2672.

L-lysine degradation V
- H2O + O2 + D-Lysine <-> NH3 + H2O2 + 2-Oxo-6-aminocaproate in the cytosol_0. rxn42530_c0, encoded by Pseudomonas_E_qingdaonensis_S5_bc5__testmultiplegenomes.RAST.CDS.2715 or Pseudomonas_E_qingdaonensis_S5_bc5__testmultiplegenomes.RAST.CDS.2714.

pyruvate fermentation to acetate and lactate I
- NAD + CoA + Pyruvate -> NADH + CO2 + Acetyl-CoA in the cytosol_0. pyruvate:NAD+ 2-oxidoreductase (CoA-acetylating) (EC 1.2.1.-, 1.2.1.M10, 1.2.4.1), encoded by Pseudomonas_E_qingdaonensis_S5_bc5__testmultiplegenomes.RAST.CDS.5152 or (Pseudomonas_E_qingdaonensis_S5_bc5__testmultiplegenomes.RAST.CDS.2404 or Pseudomonas_E_qingdaonensis_S5_bc5__testmultiplegenomes.RAST.CDS.4700 or Pseudomonas_E_qingdaonensis_S5_bc5__testmultiplegenomes.RAST.CDS.4046 or Pseudomonas_E_qingdaonensis_S5_bc5__testmultiplegenomes.RAST.CDS.2407 or Pseudomonas_E_qingdaonensis_S5_bc5__testmultiplegenomes.RAST.CDS.4045 or Pseudomonas_E_qingdaonensis_S5_bc5__testmultiplegenomes.RAST.CDS.2406 or Pseudomonas_E_qingdaonensis_S5_bc5__testmultiplegenomes.RAST.CDS.4701 or Pseudomonas_E_qingdaonensis_S5_bc5__testmultiplegenomes.RAST.CDS.4044) or Pseudomonas_E_qingdaonensis_S5_bc5__testmultiplegenomes.RAST.CDS.4702.

S-methyl-5'-thioadenosine degradation III
- H2O + H+ + 5-Methylthioadenosine -> NH3 + 5'-Deoxy-5'-methylthioinosine in the cytosol_0. S methyl 5 thioadenosine amidohydrolase (EC 3.5.4.31), encoded by Pseudomonas_E_qingdaonensis_S5_bc5__testmultiplegenomes.RAST.CDS.3482.

arsenic detoxification (yeast)
- H+ [extracellular_0] + Arsenite [cytosol_0] <-> H+ [cytosol_0] + Arsenite [extracellular_0]. arsenite:proton antiport, encoded by Pseudomonas_E_qingdaonensis_S5_bc5__testmultiplegenomes.RAST.CDS.4162 or Pseudomonas_E_qingdaonensis_S5_bc5__testmultiplegenomes.RAST.CDS.4161.

methylerythritol phosphate pathway I
- H2O + 1-Hydroxy-2-methyl-2-butenyl 4-diphosphate + Oxidized-flavodoxins <-> 2 H+ + 2-C-methyl-D-erythritol2-4-cyclodiphosphate + Reduced-flavodoxins in the cytosol_0. rxn43581_c0 (EC 1.17.7.3), encoded by Pseudomonas_E_qingdaonensis_S5_bc5__testmultiplegenomes.RAST.CDS.124 or Pseudomonas_E_qingdaonensis_S5_bc5__testmultiplegenomes.RAST.CDS.125 or Pseudomonas_E_qingdaonensis_S5_bc5__testmultiplegenomes.RAST.CDS.126.

cyanophycin metabolism
- ATP + L-Aspartate + [L-4-(L-arginin-2-N-yl)aspartate]3 <-> ADP + Phosphate + H+ + cyanophycin primer-L-aspartate in the cytosol_0. rxn46365_c0 (EC 6.3.2.29), encoded by Pseudomonas_E_qingdaonensis_S5_bc5__testmultiplegenomes.RAST.CDS.3500.

lipoate biosynthesis and incorporation III (Bacillus)
- Octanoyl-ACP + Gcv-H <-> H+ + ACP + N(6)-octanoyl-L-lysine residue in the cytosol_0. octanoyl:GcvH transferase (EC 2.3.1.181), encoded by Pseudomonas_E_qingdaonensis_S5_bc5__testmultiplegenomes.RAST.CDS.4387.

pyoverdine I biosynthesis
- NADPH + O2 + Ornithine <-> H2O + NADP + (2S)-2-azaniumyl-5-(hydroxyamino)pentanoate in the cytosol_0. rxn42682_c0 (EC 1.14.13.195), encoded by Pseudomonas_E_qingdaonensis_S5_bc5__testmultiplegenomes.RAST.CDS.1304.

glycogen degradation I
- Phosphate + Maltotetraose -> Glucose-1-phosphate + Amylotriose in the cytosol_0. maltodextrin phosphorylase (EC 2.4.1.1), encoded by Pseudomonas_E_qingdaonensis_S5_bc5__testmultiplegenomes.RAST.CDS.5690 or Pseudomonas_E_qingdaonensis_S5_bc5__testmultiplegenomes.RAST.CDS.5688 or Pseudomonas_E_qingdaonensis_S5_bc5__testmultiplegenomes.RAST.CDS.5689.

iron reduction and absorption
- 2 Fe2+ + NAD + H+ -> 2 fe3 + NADH in the cytosol_0. Fe2 plus NAD plus oxidoreductase (EC 1.16.1.7), encoded by unknown gene.